# Cardiolipin Biosynthesis CL(15:0/20:0/i-22:0/a-25:0) (SMP0662716)

Organism: Rattus norvegicus
Category: Metabolite Pathway / Metabolic
Propagated by homology from SMP0222202

## Description
Cardiolipin (CL) is an important component of the inner mitochondrial membrane where it constitutes about 20% of the total lipid composition. It is essential for the optimal function of numerous enzymes that are involved in mitochondrial energy metabolism (Wikipedia). Cardiolipin biosynthesis occurs mainly in the mitochondria, but there also exists an alternative synthesis route for CDP-diacylglycerol that takes place in the endoplasmic reticulum. This second route may supplement this pathway. All membrane-localized enzymes are coloured dark green in the image. First, dihydroxyacetone phosphate (or glycerone phosphate) from glycolysis is used by the cytosolic enzyme glycerol-3-phosphate dehydrogenase [NAD(+)] to synthesize sn-glycerol 3-phosphate. Second, the mitochondrial outer membrane enzyme glycerol-3-phosphate acyltransferase esterifies an acyl-group to the sn-1 position of sn-glycerol 3-phosphate to form 1-acyl-sn-glycerol 3-phosphate (lysophosphatidic acid or LPA). Third, the enzyme 1-acyl-sn-glycerol-3-phosphate acyltransferase converts LPA into phosphatidic acid (PA or 1,2-diacyl-sn-glycerol 3-phosphate) by esterifying an acyl-group to the sn-2 position of the glycerol backbone. PA is then transferred to the inner mitochondrial membrane to continue cardiolipin synthesis. Fourth, magnesium-dependent phosphatidate cytidylyltransferase catalyzes the conversion of PA into CDP-diacylglycerol. Fifth, CDP-diacylglycerol--glycerol-3-phosphate 3-phosphatidyltransferase synthesizes phosphatidylglycerophosphate (PGP). Sixth, phosphatidylglycerophosphatase and protein-tyrosine phosphatase dephosphorylates PGP to form phosphatidylglycerol (PG). Last, cardiolipin synthase catalyzes the synthesis of cardiolipin by transferring a phosphatidyl group from a second CDP-diacylglycerol to PG. It requires a divalent metal cation cofactor.

## References
PMID 15057822, PMID 22673903, PMID 15489334, PMID 15632090